Peptidoglycan biosynthesis in Porphyromonas gingivalis 381
Subsystem of 1403335.5 (emmamglass/PATHGENN), a genome-scale metabolic model of Porphyromonas gingivalis 381. It holds 6 reactions and 9 genes.
The model file names no subsystems; reactions are grouped by the subsystem or pathway that their identifiers have in BiGG, VMH, KEGG or MetaCyc, so a group may be only a fragment of its pathway.
Identifiers like hmo:HM1_1592 are KEGG genes, often of other species, which seem to stand in for this genome's matching genes.

- UDP-N-acetylmuramoyl-L-alanyl-D-glutamyl-L-lysine + ATP + Ala-Ala <-> UDP-N-acetylmuramoyl-L-alanyl-D-glutamyl-L-lysyl-D-alanyl-D-alanine + ADP + Phosphate + H+ in the cytosol. Udp-N-Acetylmuramoyl-L-Alanyl-D-Glutamyl-L-Lysine:Alanyl-D-Alanine Ligase (Adp-Forming) (EC 6.3.2.10), encoded by hmo:HM1_1592 or net:Neut_0908 or pgn:PGN_1203.
- Bactoprenyl diphosphate + H2O -> Phosphate + 2 H+ + Undecaprenylphosphate in the cytosol. Undecaprenyl-diphosphate phosphohydrolase (EC 3.6.1.27), encoded by pgn:PGN_0571 or pgi:PG_1587 or nbl:GJV52_05835.
- UDPMurAc(oyl-L-Ala-D-gamma-Glu-L-Lys-D-Ala-D-Ala) + Undecaprenylphosphate <-> MurAc(oyl-L-Ala-D-gamma-Glu-L-Lys-D-Ala-D-Ala)-diphospho- undecaprenol + UMP in the cytosol. Udpmurac(Oyl-L-Ala-D-Gamma-Glu-L-Lys-D-Ala-D-Ala):Undecaprenyl-Phosphate Phospho-N-Acetylmuramoyl-Pentapeptide-Transferase (EC 2.7.8.13), encoded by pgn:PGN_0624.
- Undecaprenylphosphate + UDP-N-acetylmuramoyl-L-alanyl-D-glutamyl-6-carboxy-L-lysyl-D-alanyl- D-alanine <-> Undecaprenyl-diphospho-N-acetylmuramoyl-L-alanyl-D-glutamyl-meso-2-6-diaminopimeloyl-D-alanyl-D-alanine + UMP in the cytosol. Udp-N-Acetylmuramoyl-L-Alanyl-Gamma-D-Glutamyl-Meso-2,6-Diaminopimeloyl-D-Alanyl-D-Alanine:Undecaprenyl-Phosphate Phospho-N-Acetylmuramoyl-Pentapeptide-Transferase (EC 2.7.8.13), encoded by pgn:PGN_0624.
- Undecaprenyl-diphospho-N-acetylmuramoyl-L-alanyl-D-glutamyl-meso-2-6-diaminopimeloyl-D-alanyl-D-alanine + UDP-N-acetylglucosamine <-> Undecaprenyl-diphospho-N-acetylmuramoyl--N-acetylglucosamine-L-ala-D-glu-meso-2-6-diaminopimeloyl-D-ala-D-ala + UDP in the cytosol. Udp-N-Acetyl-D-Glucosamine:Undecaprenyl-Diphospho-N-Acetylmuramoyl-L-Alanyl-Gamma-D-Glutamyl-Meso-2,6-Diaminopimeloyl-D-Alanyl-D-Alanine 4-Beta-N-Acetylglucosaminlytransferase (EC 2.4.1.227), encoded by lxy:O159_16300 or pgn:PGN_0627.
- UDP-N-acetylglucosamine + MurAc(oyl-L-Ala-D-gamma-Glu-L-Lys-D-Ala-D-Ala)-diphospho- undecaprenol <-> Undecaprenyl-diphospho-N-acetylmuramoyl-(N-acetylglucosamine)-L-alanyl-gamma-D-glutamyl-L-lysyl-D-alanyl-D-alanine + UDP in the cytosol. Udp-N-Acetyl-D-Glucosamine:N-Acetyl-Alpha-D-Muramyl(Oyl-L-Ala-Gamma-D-Glu-L-Lys-D-Ala-D-Ala)-Diphosphoundecaprenol 4-Beta-N-Acetylglucosaminlytransferase (EC 2.4.1.227), encoded by lxy:O159_16300 or pgn:PGN_0627.